Pathway: Glycolysis / Gluconeogenesis - Flagellimonas sp. HMM57
KEGG pathway flg00010
Organism: Flagellimonas sp. HMM57 (Prokaryotes > Bacteria > Bacteroidota > Flagellimonas)
Projected from a reference pathway through KEGG orthologs, so not all of it need apply to this organism.
Class: Metabolism > Carbohydrate metabolism

Glycolysis (Embden-Meyerhof pathway), glucose => pyruvate (module M00001, complete in this genome):
Step 1: alpha-D-Glucose => alpha-D-Glucose 6-phosphate. ATP + alpha-D-Glucose <=> ADP + alpha-D-Glucose 6-phosphate (R01786, EC 2.7.1.2). Catalysed by glucokinase: LV716_04465. Alternatively: Polyphosphate + alpha-D-Glucose <=> Polyphosphate + alpha-D-Glucose 6-phosphate (R02189, EC 2.7.1.63). Catalysed by polyphosphate glucokinase: LV716_12230.
Step 2: alpha-D-Glucose 6-phosphate <=> D-Fructose 6-phosphate (R13199, EC 5.3.1.9). Catalysed by glucose-6-phosphate isomerase: pgi (LV716_09150).
Step 3: D-Fructose 6-phosphate => D-Fructose 1,6-bisphosphate. ATP + D-Fructose 6-phosphate <=> ADP + D-Fructose 1,6-bisphosphate (R00756, EC 2.7.1.11). Catalysed by 6-phosphofructokinase 1: LV716_04440.
Step 4: D-Fructose 1,6-bisphosphate <=> Glycerone phosphate + D-Glyceraldehyde 3-phosphate (R01068, EC 4.1.2.13). Catalysed by fructose-bisphosphate aldolase, class II: fbaA (LV716_02905).
Step 5: Glycerone phosphate <=> D-Glyceraldehyde 3-phosphate. D-Glyceraldehyde 3-phosphate <=> Glycerone phosphate (R01015, EC 5.3.1.1). Catalysed by triosephosphate isomerase (TIM): tpiA (LV716_12470).
Step 6: D-Glyceraldehyde 3-phosphate <=> 3-Phospho-D-glyceroyl phosphate. D-Glyceraldehyde 3-phosphate + Orthophosphate + NAD+ <=> 3-Phospho-D-glyceroyl phosphate + NADH + H+ (R01061, EC 1.2.1.12). Catalysed by glyceraldehyde 3-phosphate dehydrogenase (phosphorylating): gap (LV716_02460), LV716_15080, gap (LV716_18150).
Step 7: 3-Phospho-D-glyceroyl phosphate <=> 3-Phospho-D-glycerate. ATP + 3-Phospho-D-glycerate <=> ADP + 3-Phospho-D-glyceroyl phosphate (R01512, EC 2.7.2.3). Catalysed by phosphoglycerate kinase: LV716_07560.
Step 8: 3-Phospho-D-glycerate <=> 2-Phospho-D-glycerate. 2-Phospho-D-glycerate <=> 3-Phospho-D-glycerate (R01518, EC 5.4.2.12). Catalysed by 2,3-bisphosphoglycerate-independent phosphoglycerate mutase: gpmI (LV716_02730).
Step 9: 2-Phospho-D-glycerate <=> Phosphoenolpyruvate. 2-Phospho-D-glycerate <=> Phosphoenolpyruvate + H2O (R00658, EC 4.2.1.11). Catalysed by enolase 1/2/3: eno (LV716_11945).
Step 10: Phosphoenolpyruvate => Pyruvate. ATP + Pyruvate <=> ADP + Phosphoenolpyruvate (R00200, EC 2.7.1.40). Catalysed by pyruvate kinase: pyk (LV716_08605), LV716_10430, LV716_10950.

Gluconeogenesis, oxaloacetate => fructose-6P (module M00003, complete in this genome):
Step 1: Oxaloacetate => Phosphoenolpyruvate. ATP + Oxaloacetate <=> ADP + Phosphoenolpyruvate + CO2 (R00341, EC 4.1.1.49). Catalysed by phosphoenolpyruvate carboxykinase (ATP): pckA (LV716_04445), pckA (LV716_09865).
Step 2: Phosphoenolpyruvate <=> 2-Phospho-D-glycerate. Reaction R00658 (eno), as in step 9 of module M00001.
Step 3: 2-Phospho-D-glycerate <=> 3-Phospho-D-glycerate. Reaction R01518 (gpmI), as in step 8 of module M00001.
Step 4: 3-Phospho-D-glycerate <=> 3-Phospho-D-glyceroyl phosphate. Reaction R01512 (LV716_07560), as in step 7 of module M00001.
Step 5: 3-Phospho-D-glyceroyl phosphate <=> D-Glyceraldehyde 3-phosphate. Reaction R01061 (gap, LV716_15080), as in step 6 of module M00001.
Step 6: D-Glyceraldehyde 3-phosphate <=> Glycerone phosphate. Reaction R01015 (tpiA), as in step 5 of module M00001.
Step 7: Glycerone phosphate + D-Glyceraldehyde 3-phosphate <=> D-Fructose 1,6-bisphosphate. Reaction R01068 (fbaA), as in step 4 of module M00001.
Step 8: D-Fructose 1,6-bisphosphate => D-Fructose 6-phosphate. D-Fructose 1,6-bisphosphate + H2O <=> D-Fructose 6-phosphate + Orthophosphate (R00762, EC 3.1.3.11). Catalysed by fructose-1,6-bisphosphatase I: fbp (LV716_05700).

Pyruvate oxidation, pyruvate => acetyl-CoA (module M00307, complete in this genome):
Step 1: Pyruvate + Thiamin diphosphate => 2-(alpha-Hydroxyethyl)thiamine diphosphate. Pyruvate + Thiamin diphosphate <=> 2-(alpha-Hydroxyethyl)thiamine diphosphate + CO2 (R00014, EC 1.2.4.1). Catalysed by pyruvate dehydrogenase E1 component subunit alpha: pdhA (LV716_11495); pyruvate dehydrogenase E1 component subunit beta: LV716_03580.
Step 2: 2-(alpha-Hydroxyethyl)thiamine diphosphate + Enzyme N6-(lipoyl)lysine <=> [Dihydrolipoyllysine-residue acetyltransferase] S-acetyldihydrolipoyllysine + Thiamin diphosphate (R03270, EC 1.2.4.1). Catalysed by pyruvate dehydrogenase E1 component subunit alpha: pdhA; pyruvate dehydrogenase E1 component subunit beta: LV716_03580.
Step 3: [Dihydrolipoyllysine-residue acetyltransferase] S-acetyldihydrolipoyllysine <=> Acetyl-CoA + Enzyme N6-(dihydrolipoyl)lysine. Acetyl-CoA + Enzyme N6-(dihydrolipoyl)lysine <=> CoA + [Dihydrolipoyllysine-residue acetyltransferase] S-acetyldihydrolipoyllysine (R02569, EC 2.3.1.12). Catalysed by pyruvate dehydrogenase E2 component (dihydrolipoyllysine-residue acetyltransferase): LV716_11500.
- Alternative to steps 1-3: Pyruvate => Acetyl-CoA. Pyruvate + CoA + NAD+ <=> Acetyl-CoA + CO2 + NADH + H+ (R00209, EC 1.2.1.104). Catalysed by pyruvate dehydrogenase E1 component subunit alpha: pdhA; pyruvate dehydrogenase E1 component subunit beta: LV716_03580; dihydrolipoyl dehydrogenase: lpdA (LV716_00695), lpdA (LV716_15630); pyruvate dehydrogenase E2 component (dihydrolipoyllysine-residue acetyltransferase): LV716_11500.
Step 4: Enzyme N6-(dihydrolipoyl)lysine <=> Enzyme N6-(lipoyl)lysine. Enzyme N6-(dihydrolipoyl)lysine + NAD+ <=> Enzyme N6-(lipoyl)lysine + NADH + H+ (R07618, EC 1.8.1.4). Catalysed by dihydrolipoyl dehydrogenase: lpdA.

Further reactions:
- alpha-D-Glucose <=> beta-D-Glucose (R01602, EC 5.1.3.3). Catalysed by aldose 1-epimerase: LV716_18250.
- beta-D-Glucose => beta-D-Glucose 6-phosphate. ATP + beta-D-Glucose <=> ADP + beta-D-Glucose 6-phosphate (R01600, EC 2.7.1.2). Catalysed by glucokinase: LV716_04465.
- beta-D-Glucose => beta-D-Glucose 6-phosphate. Polyphosphate + beta-D-Glucose <=> Polyphosphate + beta-D-Glucose 6-phosphate (R02187, EC 2.7.1.63). Catalysed by polyphosphate glucokinase: LV716_12230.
- alpha-D-Glucose 6-phosphate <=> beta-D-Glucose 6-phosphate (R02739, EC 5.3.1.9). Catalysed by glucose-6-phosphate isomerase: pgi.
- alpha-D-Glucose 6-phosphate <=> beta-D-Fructose 6-phosphate (R02740, EC 5.3.1.9). Catalysed by glucose-6-phosphate isomerase: pgi.
- D-Glyceraldehyde 3-phosphate => 3-Phospho-D-glycerate. D-Glyceraldehyde 3-phosphate + NADP+ + H2O <=> 3-Phospho-D-glycerate + NADPH + H+ (R01058, EC 1.2.1.9). Catalysed by glyceraldehyde-3-phosphate dehydrogenase (NADP+): LV716_15740.
- Pyruvate <=> Phosphoenolpyruvate. ATP + Pyruvate + Orthophosphate <=> AMP + Phosphoenolpyruvate + Diphosphate (R00206, EC 2.7.9.1). Catalysed by pyruvate, orthophosphate dikinase: ppdK (LV716_16305).
- Acetate => Acetyl-CoA. ATP + Acetate + CoA <=> AMP + Diphosphate + Acetyl-CoA (R00235, EC 6.2.1.1). Catalysed by acetyl-CoA synthetase: acs (LV716_17760).
- Acetaldehyde <=> Acetate. Acetaldehyde + NAD+ + H2O <=> Acetate + NADH + H+ (R00710, EC 1.2.1.3). Catalysed by aldehyde dehydrogenase (NAD+): LV716_16530.
- D-Glucose 1-phosphate => alpha-D-Glucose. D-Glucose 1-phosphate + H2O <=> alpha-D-Glucose + Orthophosphate (R00947, EC 3.1.3.10). Catalysed by glucose-1-phosphatase: LV716_15140.
- D-Glucose 1-phosphate <=> alpha-D-Glucose 6-phosphate (R00959, EC 5.4.2.2). Catalysed by phosphoglucomutase: LV716_14720.

Modules complete in this genome:
- Glycolysis, core module involving three-carbon compounds (M00002)
- Gluconeogenesis, oxaloacetate => fructose-6P (M00003)
- Glycolysis (Embden-Meyerhof pathway), glucose => pyruvate (M00001)
- Pyruvate oxidation, pyruvate => acetyl-CoA (M00307)
